One subsystem of output_orthofinder_from_HS (PaulineGHG/aucomana), a genome-scale metabolic model of an organism or community that the file does not name: 4 reactions and 9 genes.

1. 2-aceto-2-hydroxy-butyrate synthase
   H+ + pyruvate + 2-oxobutanoate → (S)-2-aceto-2-hydroxybutanoate + CO2  (cytosol)
   Genes: (LF82_1102) or (LF82_1107) or (LF82_1110) or (LF82_1108) or (LF82_1106) or (LF82_1109)

2. branched-chain-amino-acid transaminase
   L-isoleucine + 2-oxoglutarate ⇌ L-glutamate + (3S)-3-methyl-2-oxopentanoate  (cytosol)
   Genes: LF82_1105

3. 2,3-Dihydroxy-3-methylvalerate dehydratase
   (R)-2,3-dihydroxy-3-methylpentanoate → H2O + (3S)-3-methyl-2-oxopentanoate  (cytosol)
   Genes: LF82_1104

4. propionate--CoA ligase
   coenzyme A + propanoate + ATP → propanoyl-CoA + diphosphate + AMP  (cytosol)
   Genes: LF82_1742

Subsystem: L-isoleucine biosynthesis IV